1295140.4 (emmamglass/Bacterial_Pathogens_GENRE_Database): Thiamine metabolism
Organism: Haemophilus influenzae CGSHiCZ412602
10 reactions and 10 genes.
The model file names no subsystems; reactions are grouped by the subsystem or pathway that their identifiers have in BiGG, VMH, KEGG or MetaCyc, so a group may be only a fragment of its pathway.
Identifiers like hia:H733_0310 are KEGG genes, often of other species, which seem to stand in for this genome's matching genes.

1. Hydroxyethylthiazole Kinase, EC 2.7.1.50
   4-Methyl-5--2-hydroxyethyl-thiazole + ATP ⇌ 4-Methyl-5--2-phosphoethyl-thiazole + ADP + H+  (cytosol)
   Genes: hia:H733_0310

2. Tmp-Ppase, EC 2.5.1.3
   H+ + 4-Methyl-5--2-phosphoethyl-thiazole + 4-Amino-2-methyl-5-diphosphomethylpyrimidine ⇌ PPi + Thiamine phosphate  (cytosol)
   Genes: hia:H733_0312

3. ATP:thiamine phosphotransferase, EC 2.7.1.89
   Thiamine phosphate + ADP → Thiamin + ATP  (cytosol)
   Genes: mthd:A3224_15630

4. Rxnqt-4191.D, EC 3.1.3.-, 3.1.3.100, 3.1.3.2
   H2O + Thiamine phosphate → Phosphate + H+ + Thiamin  (cytosol)
   Genes: llm:llmg_1854 or hia:H733_0767 or psuu:Psuf_007680

5. Thiamin Diphosphate Phosphohydrolase, EC 3.6.1.15
   H2O + TPP ⇌ Phosphate + H+ + Thiamine phosphate  (cytosol)
   Genes: hia:H733_0767 or psuu:Psuf_007680

6. ATP:thiamin-phosphate phosphotransferase, EC 2.7.4.16
   ATP + Thiamine phosphate → ADP + TPP  (cytosol)
   Genes: hia:H733_0932

7. Hydroxymethylpyrimidine Kinase (Phosphorylating), EC 2.7.1.49
   Toxopyrimidine + ATP ⇌ ADP + H+ + 4-Amino-5-phosphomethyl-2-methylpyrimidine  (cytosol)
   Genes: hia:H733_0311

8. Hydroxymethylpyrimidine Phosphokinase, EC 2.7.4.7
   4-Amino-5-phosphomethyl-2-methylpyrimidine + ATP ⇌ 4-Amino-2-methyl-5-diphosphomethylpyrimidine + ADP  (cytosol)
   Genes: hia:H733_0311

9. Thiamin Hydrolase, EC 3.5.99.2
   Toxopyrimidine + 4-Methyl-5--2-hydroxyethyl-thiazole → H2O + Thiamin  (cytosol)
   Genes: hia:H733_0251

10. 1-Deoxy-D-Xylulose-5-Phosphate Synthase, EC 2.2.1.7
   Pyruvate + H+ + Glyceraldehyde3-phosphate → CO2 + 1-deoxy-D-xylulose5-phosphate  (cytosol)
   Genes: hia:H733_1000